AGORA2 Campylobacter jejuni subsp jejuni LMG 23211: Propanoate metabolism
Organism: Campylobacter jejuni subsp jejuni LMG 23211
8 reactions and 12 genes.

1. 2-Hydroxybutyrate:NAD+ Oxidoreductase (2HBO), EC 1.1.1.27
   2-Hydroxybutyrate + NAD+ <-> 2-Oxobutanoate + H+ + NADH  (cytosol)
   Genes: WP_002859260.1 or CJE96_RS05055

2. ATP:branched-chain-fatty-acid 1-phosphotransferase (BFAPT)
   ATP + H+ + Isobutyrate, 2-Methylpropanoate <-> 2-Methylpropanoyl phosphate + ADP  (cytosol)
   Genes: WP_004316461.1

3. 2-methylcitrate dehydratase (MCITD), EC 4.2.1.79
   2-methylcitrate(3-) -> (Z)-but-2-ene-1,2,3-tricarboxylate + H2O  (cytosol)
   Genes: WP_002936351.1

4. 3-Oxopropanoate:NADP+ oxidoreductase (decarboxylating, CoA-acetylating) (MMSAD5)
   CoA + 3-oxopropanoate + NADP+ <-> H+ + Malonyl-CoA + NADPH  (cytosol)
   Genes: WP_002866058.1 or CJE96_RS07030

5. Malonyl CoA pyruvate carboxytransferase (MALCOAPYRCT)
   Malonyl-CoA + Pyruvate <-> Acetyl-CoA + Oxaloacetate  (cytosol)
   Genes: CJE96_RS06660 or WP_002936731.1

6. S 2 Methyl 3 oxopropanoyl CoA pyruvate carboxyltransferase (PYRCT)
   (S)-methylmalonyl-CoA(5-) + Pyruvate <-> Oxaloacetate + Propanoyl-CoA  (cytosol)
   Genes: WP_002936731.1 or CJE96_RS06660

7. Phosphate acetyltransferase (PTA2), EC 2.3.1.8
   phosphate + Propanoyl-CoA -> CoA + Propanoyl phosphate  (cytosol)
   Genes: WP_004316741.1 or CJE96_RS03230

8. Propionate kinase (PPAKr), EC 2.7.2.1
   ADP + Propanoyl phosphate <-> ATP + Propionate  (cytosol)
   Genes: CJE96_RS03235 or WP_004316739.1